Pathway: Flagellar assembly - Pseudomonas sp. ML2-2023-6
KEGG pathway psmz02040
Organism: Pseudomonas sp. ML2-2023-6 (Prokaryotes > Bacteria > other Gammaproteobacteria > Pseudomonas)
Genes are placed on KEGG's reference pathway by orthology. The organism may not use every step.
Only part of this genome's gene assignments is listed here.
Class: Cellular Processes > Cell motility

Genes:
- flgB (V6L79_21100): flagellar basal-body rod protein FlgB [K02387]
- flgC (V6L79_21095): flagellar basal-body rod protein FlgC [K02388]
- flgD (V6L79_21090): flagellar basal-body rod modification protein FlgD [K02389]
- flgE (V6L79_21085): flagellar hook protein FlgE [K02390]
- flgG (V6L79_19520): flagellar basal-body rod protein FlgG [K02392]
- flgH (V6L79_19515): flagellar L-ring protein FlgH [K02393]
- flgJ (V6L79_19505): peptidoglycan hydrolase FlgJ [K02395]
- flgK (V6L79_19500): flagellar hook-associated protein 1 [K02396]
- V6L79_19495: flagellar hook-associated protein 3 [K02397]
- flgM (V6L79_21120): negative regulator of flagellin synthesis FlgM [K02398]
- flhA (V6L79_19315): flagellar biosynthesis protein FlhA [K02400]
- flhB (V6L79_19365): flagellar biosynthesis protein FlhB [K02401]
- fliA (V6L79_19300): RNA polymerase sigma factor FliA [K02405]
- fliD (V6L79_19480): flagellar hook-associated protein 2 [K02407]
- fliE (V6L79_19450): flagellar hook-basal body complex protein FliE [K02408]
- fliF (V6L79_19445): flagellar M-ring protein FliF [K02409]
- fliG (V6L79_19440): flagellar motor switch protein FliG [K02410]
- fliH (V6L79_19435): flagellar assembly protein FliH [K02411]
- fliI (V6L79_19430): flagellum-specific ATP synthase [K02412; EC 7.4.2.8]
- fliJ (V6L79_19425): flagellar protein FliJ [K02413]
- V6L79_02185: flagellar basal body-associated protein FliL [K02415]
- fliL (V6L79_19400): flagellar basal body-associated protein FliL [K02415]
- fliM (V6L79_19395): flagellar motor switch protein FliM [K02416]
- fliN (V6L79_19390): flagellar motor switch protein FliN [K02417]
- fliO (V6L79_19385): flagellar protein FliO/FliZ [K02418]
- fliP (V6L79_19380): flagellar biosynthesis protein FliP [K02419]
- fliQ (V6L79_19375): flagellar biosynthesis protein FliQ [K02420]
- fliR (V6L79_19370): flagellar biosynthesis protein FliR [K02421]
- fliS (V6L79_19475): flagellar secretion chaperone FliS [K02422]
- V6L79_19275: flagellar motor protein [K02556]
- motB (V6L79_00840): chemotaxis protein MotB [K02557]
- motD (V6L79_19270): chemotaxis protein MotB [K02557]
- rpoD (V6L79_05215): RNA polymerase primary sigma factor [K03086]
